Pathway: Aminobenzoate degradation - Mannheimia haemolytica USDA-ARS-USMARC-185
KEGG pathway mht00627
Organism: Mannheimia haemolytica USDA-ARS-USMARC-185 (Prokaryotes > Bacteria > other Gammaproteobacteria > Mannheimia)
Derived from the reference map by orthology, which does not show that the pathway is active here.
Only part of this genome's gene assignments is listed here.
Class: Metabolism > Xenobiotics biodegradation and metabolism

Reactions
Benzoyl phosphate => Benzoate. Benzoyl phosphate + H2O <=> Benzoate + Orthophosphate (R01421, EC 3.6.1.7). Catalysed by acylphosphatase: D648_5270.
Phenol => 4-Hydroxybenzoate. 4-Hydroxybenzoate <=> Phenol + CO2 (R01238, EC 4.1.1.61). Catalysed by flavin prenyltransferase: D648_12130.
